One subsystem of Path2Models BMID000000140673, a genome-scale metabolic model of Clostridium botulinum (strain Eklund 17B / Type B): 3 reactions and 2 genes.
The model assigns no subsystems; reactions are grouped by the KEGG pathway of their KEGG reaction, so a group may be only a fragment of its pathway. Arrows are two-way because the pipeline did not curate directions.

1. 2,3-dihydro-2,3-dihydroxybenzoate:NAD+ oxidoreductase, EC 1.3.1.28
   H(+) + NADH(2-) + 2,3-dihydroxybenzoate <=> 2,3-dihydroxy-2,3-dihydrobenzoate + NAD(+)  (intracellular)
   Genes: MetaCyc_GJ4H_1144_MONOMER

2. Isochorismate pyruvate-hydrolase, EC 3.3.2.1
   H2O + isochorismate(2-) <=> 2,3-dihydroxy-2,3-dihydrobenzoate + pyruvate  (intracellular)
   Genes: MetaCyc_GJ4H_2151_MONOMER

3. chorismate hydroxymutase, EC 5.4.4.2, 5.4.99.6
   chorismate(2-) <=> isochorismate(2-)  (intracellular)

Subsystem: Biosynthesis of siderophore group nonribosomal peptides